AGORA2 Acinetobacter baumannii AB5711: Pentose and glucuronate interconversions
Organism: Acinetobacter baumannii AB5711
4 reactions and 6 genes.

- 2,5-Dioxopentanoate + H2O + NADP+ ⇌ 2-Oxoglutarate + 2 H+ + NADPH in the cytosol. 2,5-dioxopentanoate:NADP+ 5-oxidoreductase (EC 1.2.1.3, 1.2.1.26), encoded by H021_RS0115285 or H021_RS0118325 or H021_RS0118630. MetaNetX MNXR5727.
- D-ribulose 5-phosphate(2-) ⇌ D-Arabinose 5-phosphate in the cytosol. arabinose-5-phosphate isomerase (EC 5.3.1.13), encoded by H021_RS0114755. MetaNetX MNXR300.
- L-Ribulose 5-phosphate ⇌ L-Xylulose 5-phosphate in the cytosol. L-ribulose-5-phosphate 3-epimerase (EC 5.1.3.22, 5.-.-.-), encoded by 1116236.3.1333_38.peg. MetaNetX MNXR5347.
- D-Xylonate → 2-Dehydro-3-deoxy-D-xylonate + H2O in the cytosol. D-Xylonate hydro-lyase (EC 4.2.1.82), encoded by H021_RS0118320. MetaNetX MNXR8578.

Genes: H021_RS0115285, H021_RS0118325, H021_RS0118630, H021_RS0114755, 1116236.3.1333_38.peg, H021_RS0118320